Propanoate metabolism in Sutterella wadsworthensis 2 (metagenomic species pangenome msp_0280)
Subsystem of Gut microbiome atlas model msp_0280, a genome-scale metabolic model of Sutterella wadsworthensis 2 (metagenomic species pangenome msp_0280). It holds 8 reactions.
The model file names no subsystems; reactions are grouped by the subsystem or pathway that their identifiers have in BiGG, VMH, KEGG or MetaCyc, so a group may be only a fragment of its pathway.

- CoA + Propionyladenylate => AMP + Propionyl-CoA in the cytosol. Propinol adenylate:CoA ligase (AMP-forming) (EC 6.2.1.1, 6.2.1.17), no gene assigned.
- Phosphate + H+ + Propionyl-CoA <=> CoA + Propionyl phosphate in the cytosol. acetyl-CoA:phosphate acetyltransferase (EC 2.3.1.8), no gene assigned.
- CoA + 2-Oxobutyrate + 2 Oxidizedferredoxin <=> CO2 + 2 H+ + Propionyl-CoA + 2 Reducedferredoxin in the cytosol. 2-oxobutanoate:ferredoxin 2-oxidoreductase (CoA-propanoylating) (EC 1.2.7.1, 1.2.7.2), no gene assigned.
- PPi + Propionyladenylate => ATP + H+ + Propionate in the cytosol. Propanoate:CoA ligase (AMP-forming) (EC 6.2.1.1, 6.2.1.17), no gene assigned.
- Acetate + Acetoacetyl-CoA <=> Acetyl-CoA + Acetoacetate in the cytosol. Acetoacetyl-CoA:acetate CoA-transferase (EC 2.8.3.8), no gene assigned.
- NADPH + H+ + 2-Oxopropanal => NADP + Acetol in the cytosol. aldose reductase (methylglyoxal) (EC 1.1.1.-), no gene assigned.
- 2-Methylcitrate <=> H2O + cis-2-Methylaconitate in the cytosol. 2-Hydroxybutane-1,2,3-tricarboxylate hydro-lyase (EC 4.2.1.79), no gene assigned.
- CoA + 2-Oxobutyrate => Formate + Propionyl-CoA in the cytosol. Acetyl-CoA:formate C-acetyltransferase (EC 2.3.1.54), no gene assigned.